A KEGG organism pathway
Organism: Paenibacillus sp. FSL R7-0331 (Prokaryotes > Bacteria > Bacilli > Paenibacillus)
Genes are placed on KEGG's reference pathway by orthology. The organism may not use every step.

## Reaction sequence 1
(1) L-Glutamate => N-Acetyl-L-glutamate. Acetyl-CoA + L-Glutamate <=> CoA + N-Acetyl-L-glutamate (R00259, EC 2.3.1.1). Catalysed by amino-acid N-acetyltransferase: R70331_23935; glutamate N-acetyltransferase / amino-acid N-acetyltransferase: R70331_29075; N-acetylglutamate synthase: R70331_01925.
(2) N-Acetyl-L-glutamate => N-Acetyl-L-glutamate 5-phosphate. ATP + N-Acetyl-L-glutamate <=> ADP + N-Acetyl-L-glutamate 5-phosphate (R02649, EC 2.7.2.8). Catalysed by acetylglutamate kinase: R70331_29070.
(3) N-Acetyl-L-glutamate 5-phosphate => N-Acetyl-L-glutamate 5-semialdehyde. N-Acetyl-L-glutamate 5-semialdehyde + Orthophosphate + NADP+ <=> N-Acetyl-L-glutamate 5-phosphate + NADPH + H+ (R03443, EC 1.2.1.38). Catalysed by N-acetyl-gamma-glutamyl-phosphate reductase: argC (R70331_29080).
(4) N-Acetyl-L-glutamate 5-semialdehyde => N-Acetylornithine. N-Acetylornithine + 2-Oxoglutarate <=> N-Acetyl-L-glutamate 5-semialdehyde + L-Glutamate (R02283, EC 2.6.1.11). Catalysed by acetylornithine/N-succinyldiaminopimelate aminotransferase: R70331_29065.
(5) N-Acetylornithine <=> L-Ornithine. N-Acetylornithine + L-Glutamate <=> L-Ornithine + N-Acetyl-L-glutamate (R02282, EC 2.3.1.35). Catalysed by glutamate N-acetyltransferase / amino-acid N-acetyltransferase: R70331_29075.

## Reaction sequence 2
(1) Carbamoyl phosphate + L-Ornithine => L-Citrulline. Carbamoyl phosphate + L-Ornithine <=> Orthophosphate + L-Citrulline (R01398, EC 2.1.3.3). Catalysed by ornithine carbamoyltransferase: R70331_29060.
(2) L-Citrulline + L-Aspartate => N-(L-Arginino)succinate. ATP + L-Citrulline + L-Aspartate <=> AMP + Diphosphate + N-(L-Arginino)succinate (R01954, EC 6.3.4.5). Catalysed by argininosuccinate synthase: R70331_29055.
(3) N-(L-Arginino)succinate => L-Arginine + Fumarate. N-(L-Arginino)succinate <=> Fumarate + L-Arginine (R01086, EC 4.3.2.1). Catalysed by argininosuccinate lyase: R70331_29050.

## Reaction sequence 3 (genes listed for only part of it)
(1) Ammonia => L-Glutamine. ATP + L-Glutamate + Ammonia <=> ADP + Orthophosphate + L-Glutamine (R00253, EC 6.3.1.2). Catalysed by glutamine synthetase: R70331_09420, R70331_17285.
(2) L-Glutamine => Carbamoyl phosphate. 2 ATP + L-Glutamine + HCO3- + H2O <=> 2 ADP + Orthophosphate + L-Glutamate + Carbamoyl phosphate (R00575, EC 6.3.5.5). Catalysed by carbamoyl-phosphate synthase large subunit: R70331_23280.
(3) Carbamoyl phosphate => L-Citrulline. Reaction R01398 (R70331_29060), as in step 1 of reaction sequence 2.
(4) L-Citrulline => N-(L-Arginino)succinate. Reaction R01954 (R70331_29055), as in step 2 of reaction sequence 2.
(5) N-(L-Arginino)succinate => L-Arginine. Reaction R01086 (R70331_29050), as in step 3 of reaction sequence 2.
(6) L-Arginine => CO2 + Ammonia. Reaction R13308. No gene is listed for this step.

## Further reactions
  L-Glutamate <=> Ammonia. L-Glutamate + NADP+ + H2O <=> 2-Oxoglutarate + Ammonia + NADPH + H+ (R00248, EC 1.4.1.4). Catalysed by glutamate dehydrogenase (NADP+): R70331_13780.
  L-Glutamine => Ammonia. L-Glutamine + H2O <=> L-Glutamate + Ammonia (R00256, EC 3.5.1.2, 6.3.5.5). Catalysed by carbamoyl-phosphate synthase large subunit: R70331_23280; phosphoribosylformylglycinamidine synthase subunit PurQ / glutaminase: R70331_02965.

## Compounds on the reference map, across all species
CO2; Ammonia; L-Glutamate; 2-Oxoglutarate; L-Aspartate; L-Arginine; L-Glutamine; L-Ornithine; Urea; Fumarate; Carbamoyl phosphate; L-Citrulline; N-Acetylornithine; N-Acetyl-L-glutamate; Urea-1-carboxylate; N-Acetyl-L-glutamate 5-semialdehyde; N-(L-Arginino)succinate; N-Acetyl-L-glutamate 5-phosphate; N-Acetyl-L-citrulline; LysW-L-glutamate; LysW-L-glutamyl 5-phosphate; LysW-L-glutamate 5-semialdehyde; LysW-L-ornithine

This pathway is Arginine biosynthesis - Paenibacillus sp. FSL R7-0331.
KEGG pathway paee00220
Class: Metabolism > Amino acid metabolism

## Modules complete in this genome
  Ornithine biosynthesis, glutamate => ornithine (M00028)
  Arginine biosynthesis, ornithine => arginine (M00844)

## Related pathways
  Citrate cycle (TCA cycle); Pyrimidine metabolism; Alanine, aspartate and glutamate metabolism; Arginine and proline metabolism; D-Amino acid metabolism; Nitrogen metabolism
